reduced_model_S11 (LewisLabUCSD/iCHO3K): PORPHYRIN METABOLISM
Organism: an organism or community that the file does not name
15 reactions and 15 genes.

1. 5-Aminolevulinate mitochondrial transport (5AOPtm)
   5-amino-4-oxopentanoate [cytosol] <-> 5-amino-4-oxopentanoate [mitochondrion]
   Genes: Slc25a38

2. Fe(III) reduction (ascorbate) (FE3R2e)
   l-ascorbate + 2 iron (fe3+) -> 2 proton + dehydroascorbate + 2 iron (fe2+)  (extracellular space)
   Genes: LOC100767807

3. Heme oxygenase 1 (HOXG), EC 1.14.99.3
   5 proton + 3 o2 + 3 nicotinamide adenine dinucleotide phosphate - reduced + protoheme c34h30fen4o4 -> 3 h2o + 3 nicotinamide adenine dinucleotide phosphate + carbon monoxide + biliverdin cytosol + iron (fe2+)  (cytosol)
   Genes: Hmox1 or Hmox2

4. Nad(p)h biliverdin reductase (BILIRED), EC 1.3.1.24
   proton + nicotinamide adenine dinucleotide phosphate - reduced + biliverdin cytosol -> nicotinamide adenine dinucleotide phosphate + bilirubin cytosol  (cytosol)
   Genes: Blvrb or Blvra

5. Nadh biliverdin reductase (BILIRED2), EC 1.3.1.24
   proton + nicotinamide adenine dinucleotide - reduced + biliverdin cytosol -> nicotinamide adenine dinucleotide + bilirubin cytosol  (cytosol)
   Genes: Blvrb or Blvra

6. porphobilinogen synthase (PPBNGS), EC 4.2.1.24
   2 5-amino-4-oxopentanoate -> proton + 2 h2o + porphobilinogen  (cytosol)
   Genes: Alad

7. hydroxymethylbilane synthase (HMBS), EC 2.5.1.61, 4.3.1.8
   h2o + 4 porphobilinogen -> 4 ammonium + hydroxymethylbilane  (cytosol)
   Genes: Hmbs

8. uroporphyrinogen-III synthase (UPP3S), EC 4.2.1.75
   hydroxymethylbilane -> h2o + uroporphyrinogen iii  (cytosol)
   Genes: Uros

9. uroporphyrinogen decarboxylase (uroporphyrinogen III) (UPPDC1), EC 4.1.1.37
   4 proton + uroporphyrinogen iii -> 4 co2 + coproporphyrinogen iii  (cytosol)
   Genes: Urod

10. coproporphyrinogen oxidase (O2 required) (CPPPGO), EC 1.3.3.3
   2 proton + o2 + coproporphyrinogen iii -> 2 h2o + 2 co2 + protoporphyrinogen ix  (cytosol)
   Genes: Cpox

11. GAUGE-R03222 (HMR_4757)
   3 o2 + protoporphyrinogen ix <-> 3 hydrogen peroxide + protoporphyrin  (cytosol)
   Genes: Ppox

12. protoporphyrinogen IX mitochondrial transport (PPPG9tm)
   protoporphyrinogen ix [cytosol] <-> protoporphyrinogen ix [mitochondrion]
   Genes: Tmem14c

13. protoporphyrinogen oxidase, mitochondrial (PPPGOm), EC 1.3.3.4
   3 o2 + 2 protoporphyrinogen ix -> 6 h2o + 2 protoporphyrin  (mitochondrion)
   Genes: Ppox

14. Ferrochelatase, mitochondrial (FCLTm), EC 4.99.1.1
   iron (fe2+) + protoporphyrin -> 2 proton + protoheme c34h30fen4o4  (mitochondrion)
   Genes: Fech

15. NADH:cob(III)alamine oxidoreductase (CBL2OR), EC 1.16.1.3
   proton + nicotinamide adenine dinucleotide - reduced + 2 aquacob(iii)alamin -> 2 h2o + nicotinamide adenine dinucleotide + 2 cob ii alamin c62h88con13o14p  (cytosol)
   Genes: Mtrr

Genes: Slc25a38, Blvrb, Blvra, Cpox, Fech, LOC100767807, Hmbs, Ppox, Hmox1, Hmox2, Alad, Tmem14c, Uros, Urod, Mtrr